SRR9275400.asm1 (Gibbons-Lab/2021_microbiome_course_data): Aromatic Compounds Degradation, B Ketoadipate pathway
Organism: an organism or community that the file does not name
5 reactions.
The model file names no subsystems; reactions are grouped by the subsystem or pathway that their identifiers have in BiGG, VMH, KEGG or MetaCyc, so a group may be only a fragment of its pathway.

reaction | equation | compartment | EC | gene rule | PMID
Dehydroshikimate dehydratase | 3-Dehydroshikimate → 3,4-Dihydroxybenzoate + H2O | cytosol | 4.2.1.118 | - | -
Protocatechuate 3 4 dioxygenase | 3,4-Dihydroxybenzoate + O2 → Cis,cis-Butadiene-1,2,4-tricarboxylate + 2 H+ | cytosol | 1.13.11.3 | - | -
3 carboxy cis cis muconate cycloisomerase | Cis,cis-Butadiene-1,2,4-tricarboxylate + H+ → 4-Carboxymuconolactone | cytosol | 5.5.1.2 | - | -
3-oxoadipate enol-lactone hydrolase | 5-Oxo-4,5-dihydrofuran-2-acetate + H2O → 3-Oxoadipate + H+ | cytosol | 3.1.1.24 | - | -
3-oxoadipate CoA-transferase | 3-Oxoadipate + Succinyl-CoA → 3-Oxoadipyl-CoA + Succinate | cytosol | 2.8.3.6 | - | -